Path2Models BMID000000140841: Benzoate degradation
Organism: Macrococcus caseolyticus (strain JCSC5402)
2 reactions and 4 genes.
The model assigns no subsystems; reactions are grouped by the KEGG pathway of their KEGG reaction, so a group may be only a fragment of its pathway. Arrows are two-way because the pipeline did not curate directions.

reaction | equation | compartment | EC | gene rule | PMID
MNXR5688_i: (S)-3-Hydroxybutanoyl-CoA:NADP+ oxidoreductase | H(+) + acetoacetyl-CoA(4-) + NADPH <=> (S)-3-hydroxybutanoyl-CoA(4-) + NADP(+) | intracellular | 1.1.1.157, 1.1.1.35 | MCCL_0058 | -
MNXR353_i: acetaldehyde:NAD+ oxidoreductase (CoA-acetylating) | H(+) + NADH(2-) + acetyl-CoA(4-) <=> CoA + acetaldehyde + NAD(+) | intracellular | 1.2.1.10 | MetaCyc_GI03_403_MONOMER or MetaCyc_GI03_595_MONOMER or MetaCyc_GI03_1700_MONOMER | -

Genes: MCCL_0058, MetaCyc_GI03_403_MONOMER, MetaCyc_GI03_595_MONOMER, MetaCyc_GI03_1700_MONOMER